# Biosynthesis of cofactors - Pseudomonas luteola (part 2 of 2)
KEGG pathway plul01240
Organism: Pseudomonas luteola (Prokaryotes > Bacteria > other Gammaproteobacteria > Pseudomonas)
Genes are placed on KEGG's reference pathway by orthology. The organism may not use every step.

Biotin biosynthesis, pimeloyl-ACP/CoA => biotin (module M00123, complete in this genome):
3. 8-Amino-7-oxononanoate => 7,8-Diaminononanoate. S-Adenosyl-L-methionine + 8-Amino-7-oxononanoate <=> S-Adenosyl-4-methylthio-2-oxobutanoate + 7,8-Diaminononanoate (R03231, EC 2.6.1.62). Catalysed by adenosylmethionine---8-amino-7-oxononanoate aminotransferase: FOB45_09075.
4. 7,8-Diaminononanoate => Dethiobiotin. ATP + 7,8-Diaminononanoate + CO2 <=> ADP + Orthophosphate + Dethiobiotin (R03182, EC 6.3.3.3). Catalysed by dethiobiotin synthetase: bioD (FOB45_26905).
5. Dethiobiotin => Biotin. Dethiobiotin + Sulfur donor + 2 S-Adenosyl-L-methionine + 2 e- + 2 H+ <=> Biotin + 2 L-Methionine + 2 5'-Deoxyadenosine (R01078, EC 2.8.1.6). Catalysed by biotin synthase: bioB (FOB45_26885).

Molybdenum cofactor biosynthesis, GTP => molybdenum cofactor (module M00880, complete in this genome):
1. GTP => (8S)-3',8-Cyclo-7,8-dihydroguanosine 5'-triphosphate. GTP + S-Adenosyl-L-methionine + Reduced acceptor <=> (8S)-3',8-Cyclo-7,8-dihydroguanosine 5'-triphosphate + 5'-Deoxyadenosine + L-Methionine + Acceptor (R09394, EC 4.1.99.22). Catalysed by GTP 3',8-cyclase: FOB45_18280.
2. (8S)-3',8-Cyclo-7,8-dihydroguanosine 5'-triphosphate => Precursor Z. (8S)-3',8-Cyclo-7,8-dihydroguanosine 5'-triphosphate + H2O <=> Precursor Z + Diphosphate (R11372, EC 4.6.1.17). Catalysed by cyclic pyranopterin monophosphate synthase: moaC (FOB45_10150).
3. Precursor Z => Molybdopterin. Precursor Z + 2 Thiocarboxy-[sulfur-carrier protein] <=> Molybdopterin + 2 Sulfur-carrier protein (R09395, EC 2.8.1.12). Catalysed by molybdopterin synthase catalytic subunit: moaE (FOB45_10160).
4. Molybdopterin => Adenylated molybdopterin. ATP + Molybdopterin <=> Diphosphate + Adenylated molybdopterin (R09726, EC 2.7.7.75). Catalysed by molybdopterin adenylyltransferase: moaB (FOB45_11860).
5. Adenylated molybdopterin => Molybdoenzyme molybdenum cofactor. Adenylated molybdopterin + Molybdate <=> Molybdoenzyme molybdenum cofactor + AMP + H2O (R09735, EC 2.10.1.1). Catalysed by molybdopterin molybdotransferase: FOB45_11865.

Adenine ribonucleotide biosynthesis, IMP => ADP,ATP (module M00049, complete in this genome):
1. IMP => N6-(1,2-Dicarboxyethyl)-AMP. GTP + IMP + L-Aspartate <=> GDP + Orthophosphate + N6-(1,2-Dicarboxyethyl)-AMP (R01135, EC 6.3.4.4). Catalysed by adenylosuccinate synthase: FOB45_22355.
2. N6-(1,2-Dicarboxyethyl)-AMP => AMP. N6-(1,2-Dicarboxyethyl)-AMP <=> Fumarate + AMP (R01083, EC 4.3.2.2). Catalysed by adenylosuccinate lyase: purB (FOB45_12520).
3. AMP => ADP. ATP + AMP <=> 2 ADP (R00127, EC 2.7.4.3). Catalysed by adenylate kinase: FOB45_18935.
4. ADP => ATP. ATP + NDP <=> ADP + Nucleoside triphosphate (R00331, EC 2.7.4.6). Catalysed by nucleoside-diphosphate kinase: FOB45_20360.

Lipoic acid biosynthesis, plants and bacteria, octanoyl-ACP => dihydrolipoyl-E2/H (module M00881, complete in this genome):
1. Octanoyl-[acp] => [Lipoyl-carrier protein E2]-N6-octanoyl-L-lysine. Octanoyl-[acp] + Lipoyl-carrier protein E2 <=> [Lipoyl-carrier protein E2]-N6-octanoyl-L-lysine + Acyl-carrier protein (R12427, EC 2.3.1.181). Catalysed by lipoyl(octanoyl) transferase: lipB (FOB45_21485).
2. [Lipoyl-carrier protein E2]-N6-octanoyl-L-lysine => Enzyme N6-(dihydrolipoyl)lysine. [Lipoyl-carrier protein E2]-N6-octanoyl-L-lysine + [Fe-S] cluster scaffold protein carrying a [4Fe-4S]2+ cluster + 2 S-Adenosyl-L-methionine + 2 Reduced [2Fe-2S] ferredoxin + 8 H+ <=> Enzyme N6-(dihydrolipoyl)lysine + [Fe-S] cluster scaffold protein + 2 Hydrogen sulfide + 4 Fe2+ + 2 L-Methionine + 2 5'-Deoxyadenosine + 2 Oxidized [2Fe-2S] ferredoxin (R12423, EC 2.8.1.8). Catalysed by lipoyl synthase: lipA (FOB45_21480).
3. From the substrate of step 1: Octanoyl-[acp] => [Glycine cleavage system H]-N6-octanoyl-L-lysine. Octanoyl-[acp] + Glycine cleavage system H <=> [Glycine cleavage system H]-N6-octanoyl-L-lysine + Acyl-carrier protein (R12428, EC 2.3.1.181). Catalysed by lipoyl(octanoyl) transferase: lipB.
4. [Glycine cleavage system H]-N6-octanoyl-L-lysine => Dihydrolipoylprotein. [Glycine cleavage system H]-N6-octanoyl-L-lysine + [Fe-S] cluster scaffold protein carrying a [4Fe-4S]2+ cluster + 2 S-Adenosyl-L-methionine + 2 Reduced [2Fe-2S] ferredoxin + 8 H+ <=> Dihydrolipoylprotein + [Fe-S] cluster scaffold protein + 2 Hydrogen sulfide + 4 Fe2+ + 2 L-Methionine + 2 5'-Deoxyadenosine + 2 Oxidized [2Fe-2S] ferredoxin (R12424, EC 2.8.1.8). Catalysed by lipoyl synthase: lipA.

Glutathione biosynthesis, glutamate => glutathione (module M00118, complete in this genome):
1. L-Glutamate => gamma-L-Glutamyl-L-cysteine. ATP + L-Glutamate + L-Cysteine <=> ADP + Orthophosphate + gamma-L-Glutamyl-L-cysteine (R00894, EC 6.3.2.2). Catalysed by glutamate---cysteine ligase: FOB45_23395.
2. gamma-L-Glutamyl-L-cysteine => Glutathione. ATP + gamma-L-Glutamyl-L-cysteine + Glycine <=> ADP + Orthophosphate + Glutathione (R00497, EC 6.3.2.3). Catalysed by glutathione synthase: gshB (FOB45_10015).

Cobalamin biosynthesis, anaerobic, uroporphyrinogen III => sirohydrochlorin => cobyrinate a,c-diamide (module M00924, partly present):
1. Uroporphyrinogen III => Precorrin 2. Reaction R03194 (cobA, FOB45_24290), as in step 6 of module M00846.
2. Precorrin 2 => Sirohydrochlorin. Reaction R03947 (cobA), as in step 7 of module M00846.
3. Sirohydrochlorin => Cobalt-sirohydrochlorin. Sirohydrochlorin + Cobalt ion <=> Cobalt-sirohydrochlorin + 2 H+ (R05807, EC 4.99.1.3). Catalysed by sirohydrochlorin cobaltochelatase: FOB45_16695.
4. Cobalt-sirohydrochlorin => Cobalt-factor III. Cobalt-sirohydrochlorin + S-Adenosyl-L-methionine <=> Cobalt-factor III + S-Adenosyl-L-homocysteine (R05808, EC 2.1.1.151). Catalysed by precorrin-2/cobalt-factor-2 C20-methyltransferase: cobI (FOB45_16710).
5. Cobalt-factor III => Cobalt-precorrin 4. S-Adenosyl-L-methionine + Cobalt-factor III + Reduced acceptor <=> S-Adenosyl-L-homocysteine + Cobalt-precorrin 4 + Acceptor (R11580, EC 2.1.1.272). Catalysed by precorrin-3B C17-methyltransferase / cobalt-factor III methyltransferase: cobJ (FOB45_16720).
6. Cobalt-precorrin 4 => Cobalt-precorrin 5A. Cobalt-precorrin 4 + S-Adenosyl-L-methionine <=> Cobalt-precorrin 5A + S-Adenosyl-L-homocysteine (R05810, EC 2.1.1.271). Catalysed by precorrin-4/cobalt-precorrin-4 C11-methyltransferase: cobM (FOB45_16725).
7. Cobalt-precorrin 5A => Cobalt-precorrin 5B. Cobalt-precorrin 5A + H2O <=> Cobalt-precorrin 5B + Acetaldehyde (R07772, EC 3.7.1.12). Catalysed by cobalt-precorrin 5A hydrolase: FOB45_16715.
8. Cobalt-precorrin 5B => Cobalt-precorrin 6. Cobalt-precorrin 5B + S-Adenosyl-L-methionine <=> Cobalt-precorrin 6 + S-Adenosyl-L-homocysteine (R07773, EC 2.1.1.195). Catalysed by cobalt-precorrin-5B (C1)-methyltransferase: FOB45_16730.
9. Cobalt-precorrin 6 => Cobalt-dihydro-precorrin 6. Cobalt-precorrin 6 + NADH + H+ <=> Cobalt-dihydro-precorrin 6 + NAD+ (R05812, EC 1.3.1.106). Catalysed by precorrin-6A/cobalt-precorrin-6A reductase: FOB45_16735.
10. Cobalt-dihydro-precorrin 6 => Cobalt-precorrin 7. Cobalt-dihydro-precorrin 6 + S-Adenosyl-L-methionine <=> Cobalt-precorrin 7 + S-Adenosyl-L-homocysteine + CO2 (R07774, EC 2.1.1.196). Catalysed by precorrin-6B C5,15-methyltransferase / cobalt-precorrin-6B C5,C15-methyltransferase: cbiE (FOB45_16705).
11. Cobalt-precorrin 7 => Cobalt-precorrin 8. Cobalt-precorrin 7 + S-Adenosyl-L-methionine <=> Cobalt-precorrin 8 + S-Adenosyl-L-homocysteine (R07775, EC 2.1.1.289). Catalysed by precorrin-6B C5,15-methyltransferase / cobalt-precorrin-6B C5,C15-methyltransferase: cbiE.
12. Cobalt-precorrin 8 <=> Cobyrinate (R05814, EC 5.4.99.60). Catalysed by precorrin-8X/cobalt-precorrin-8 methylmutase: FOB45_16700.
13. Cobyrinate => Cob(II)yrinate a,c diamide. Cobyrinate + 2 L-Glutamine + 2 ATP + 2 H2O <=> Cob(II)yrinate a,c diamide + 2 L-Glutamate + 2 ADP + 2 Orthophosphate (R05815, EC 6.3.5.11). Catalysed by cobyrinic acid a,c-diamide synthase: FOB45_13290.

Cobalamin biosynthesis, aerobic, uroporphyrinogen III => precorrin 2 => cobyrinate a,c-diamide (module M00925, partly present):
1. Uroporphyrinogen III => Precorrin 2. Reaction R03194 (cobA, FOB45_24290), as in step 6 of module M00846.
2. Precorrin 2 => Precorrin 3A. S-Adenosyl-L-methionine + Precorrin 2 <=> S-Adenosyl-L-homocysteine + Precorrin 3A + H+ (R03948, EC 2.1.1.130). Catalysed by precorrin-2/cobalt-factor-2 C20-methyltransferase: cobI.
3. Precorrin 3A => Precorrin 3B. Reaction R05217. No gene is listed for this step.
4. Precorrin 3B => Precorrin 4. S-Adenosyl-L-methionine + Precorrin 3B <=> S-Adenosyl-L-homocysteine + Precorrin 4 (R05180, EC 2.1.1.131). Catalysed by precorrin-3B C17-methyltransferase / cobalt-factor III methyltransferase: cobJ.
5. Precorrin 4 => Precorrin 5. S-Adenosyl-L-methionine + Precorrin 4 <=> S-Adenosyl-L-homocysteine + Precorrin 5 (R05181, EC 2.1.1.133). Catalysed by precorrin-4/cobalt-precorrin-4 C11-methyltransferase: cobM.
6. Precorrin 5 => Precorrin 6X. Reaction R05219. No gene is listed for this step.
7. Precorrin 6X => Precorrin 6Y. Precorrin 6Y + NADP+ <=> Precorrin 6X + NADPH + H+ (R05150, EC 1.3.1.54). Catalysed by precorrin-6A/cobalt-precorrin-6A reductase: FOB45_16735.
8. Precorrin 6Y => Precorrin 8X. 2 S-Adenosyl-L-methionine + Precorrin 6Y <=> 2 S-Adenosyl-L-homocysteine + Precorrin 8X + CO2 (R05149, EC 2.1.1.132). Catalysed by precorrin-6B C5,15-methyltransferase / cobalt-precorrin-6B C5,C15-methyltransferase: cbiE.
9. Precorrin 8X <=> Hydrogenobyrinate (R05177, EC 5.4.99.61). Catalysed by precorrin-8X/cobalt-precorrin-8 methylmutase: FOB45_16700.
10. Hydrogenobyrinate => Hydrogenobyrinate a,c diamide. Hydrogenobyrinate + 2 L-Glutamine + 2 ATP + 2 H2O <=> Hydrogenobyrinate a,c diamide + 2 Orthophosphate + 2 L-Glutamate + 2 ADP (R05224, EC 6.3.5.9). Catalysed by cobyrinic acid a,c-diamide synthase: FOB45_13290.
11. Hydrogenobyrinate a,c diamide => Cob(II)yrinate a,c diamide. Hydrogenobyrinate a,c diamide + Cobalt ion + ATP + H2O <=> Cob(II)yrinate a,c diamide + Orthophosphate + ADP + H+ (R05227, EC 6.6.1.2). Catalysed by cobaltochelatase CobN: cobN (FOB45_16675); cobaltochelatase CobS: FOB45_00675, FOB45_02295.

Thiamine biosynthesis, prokaryotes, AIR (+ DXP/glycine) => TMP/TPP (module M00895, partly present):
1. Sulfur-carrier protein => Adenylyl-[sulfur-carrier protein]. Reaction R07459. No gene is listed for this step.
2. Adenylyl-[sulfur-carrier protein] => Thiocarboxy-[sulfur-carrier protein]. [Enzyme]-S-sulfanylcysteine + Adenylyl-[sulfur-carrier protein] + Reduced acceptor <=> AMP + Thiocarboxy-[sulfur-carrier protein] + [Enzyme]-cysteine + Acceptor (R07461, EC 2.8.1.4). Catalysed by tRNA uracil 4-sulfurtransferase: thiI (FOB45_26395).
3. New starting compound: Glycine => Iminoglycine. Glycine + Oxygen <=> Iminoglycine + Hydrogen peroxide (R07463, EC 1.4.3.19). Catalysed by glycine oxidase: FOB45_21035.
4. 1-Deoxy-D-xylulose 5-phosphate + Iminoglycine + Thiocarboxy-[sulfur-carrier protein] => 2-[(2R,5Z)-2-Carboxy-4-methylthiazol-5(2H)-ylidene]ethyl phosphate. 1-Deoxy-D-xylulose 5-phosphate + Iminoglycine + Thiocarboxy-[sulfur-carrier protein] <=> 2-[(2R,5Z)-2-Carboxy-4-methylthiazol-5(2H)-ylidene]ethyl phosphate + Sulfur-carrier protein + 2 H2O (R10247, EC 2.8.1.10). Catalysed by thiazole synthase: FOB45_09900.
5. 2-[(2R,5Z)-2-Carboxy-4-methylthiazol-5(2H)-ylidene]ethyl phosphate => 2-(2-Carboxy-4-methylthiazol-5-yl)ethyl phosphate. Reaction R09977. No gene is listed for this step.
6. New starting compound: Aminoimidazole ribotide => 4-Amino-2-methyl-5-(phosphooxymethyl)pyrimidine. Aminoimidazole ribotide + S-Adenosyl-L-methionine <=> 4-Amino-2-methyl-5-(phosphooxymethyl)pyrimidine + 5'-Deoxyadenosine + L-Methionine + Formate + CO (R03472, EC 4.1.99.17). Catalysed by phosphomethylpyrimidine synthase: thiC (FOB45_21605).
7. 4-Amino-2-methyl-5-(phosphooxymethyl)pyrimidine => 4-Amino-5-hydroxymethyl-2-methylpyrimidine diphosphate. ATP + 4-Amino-2-methyl-5-(phosphooxymethyl)pyrimidine <=> ADP + 4-Amino-5-hydroxymethyl-2-methylpyrimidine diphosphate (R04509, EC 2.7.4.7). Catalysed by hydroxymethylpyrimidine/phosphomethylpyrimidine kinase: FOB45_21395.
8. 4-Amino-5-hydroxymethyl-2-methylpyrimidine diphosphate + 2-(2-Carboxy-4-methylthiazol-5-yl)ethyl phosphate => Thiamin monophosphate. 4-Amino-5-hydroxymethyl-2-methylpyrimidine diphosphate + 2-(2-Carboxy-4-methylthiazol-5-yl)ethyl phosphate <=> Thiamin monophosphate + Diphosphate + CO2 (R10712, EC 2.5.1.3). Catalysed by thiamine-phosphate pyrophosphorylase: FOB45_21400.
9. Thiamin monophosphate => Thiamin diphosphate. ATP + Thiamin monophosphate <=> ADP + Thiamin diphosphate (R00617, EC 2.7.4.16). Catalysed by thiamine-monophosphate kinase: thiL (FOB45_22590).

De novo pyrimidine biosynthesis, glutamine (+ PRPP) => UMP (module M00051, partly present):
1. L-Glutamine => Carbamoyl phosphate. 2 ATP + L-Glutamine + HCO3- + H2O <=> 2 ADP + Orthophosphate + L-Glutamate + Carbamoyl phosphate (R00575, EC 6.3.5.5). Catalysed by carbamoyl-phosphate synthase large subunit: carB (FOB45_23015); carbamoyl-phosphate synthase small subunit: carA (FOB45_23025).
2. Carbamoyl phosphate => N-Carbamoyl-L-aspartate. Carbamoyl phosphate + L-Aspartate <=> Orthophosphate + N-Carbamoyl-L-aspartate (R01397, EC 2.1.3.2). Catalysed by aspartate carbamoyltransferase catalytic subunit: FOB45_09990.
3. N-Carbamoyl-L-aspartate => (S)-Dihydroorotate. (S)-Dihydroorotate + H2O <=> N-Carbamoyl-L-aspartate (R01993, EC 3.5.2.3). Catalysed by dihydroorotase: FOB45_09985, pyrC (FOB45_17905).
4. (S)-Dihydroorotate => Orotate. (S)-Dihydroorotate + Quinone <=> Orotate + Hydroquinone (R01868, EC 1.3.5.2). Catalysed by dihydroorotate dehydrogenase: FOB45_17080.
5. Orotate + 5-Phospho-alpha-D-ribose 1-diphosphate => Orotidine 5'-phosphate. Orotidine 5'-phosphate + Diphosphate <=> Orotate + 5-Phospho-alpha-D-ribose 1-diphosphate (R01870, EC 2.4.2.10). Catalysed by orotate phosphoribosyltransferase: pyrE (FOB45_24725).
6. Orotidine 5'-phosphate => UMP. Orotidine 5'-phosphate <=> UMP + CO2 (R00965, EC 4.1.1.23). Catalysed by orotidine-5'-phosphate decarboxylase: pyrF (FOB45_18205).

Pantothenate biosynthesis, valine/L-aspartate => pantothenate (module M00119, partly present):
1. L-Valine <=> 3-Methyl-2-oxobutanoic acid. L-Valine + 2-Oxoglutarate <=> 3-Methyl-2-oxobutanoic acid + L-Glutamate (R01214, EC 2.6.1.42). Catalysed by branched-chain amino acid aminotransferase: FOB45_21735.
2. 3-Methyl-2-oxobutanoic acid => 2-Dehydropantoate. 5,10-Methylenetetrahydrofolate + 3-Methyl-2-oxobutanoic acid + H2O <=> Tetrahydrofolate + 2-Dehydropantoate (R01226, EC 2.1.2.11). Catalysed by 3-methyl-2-oxobutanoate hydroxymethyltransferase: panB (FOB45_22875).
3. 2-Dehydropantoate => (R)-Pantoate. (R)-Pantoate + NADP+ <=> 2-Dehydropantoate + NADPH + H+ (R02472, EC 1.1.1.169). Catalysed by 2-dehydropantoate 2-reductase: FOB45_10465.
4. New starting compound: L-Aspartate => beta-Alanine. Reaction R00489. No gene is listed for this step.
5. (R)-Pantoate + beta-Alanine => Pantothenate. ATP + (R)-Pantoate + beta-Alanine <=> AMP + Diphosphate + Pantothenate (R02473, EC 6.3.2.1). Catalysed by pantoate--beta-alanine ligase: FOB45_22880.

C1-unit interconversion, prokaryotes (module M00140, partly present):
1. Tetrahydrofolate => 5,10-Methylenetetrahydrofolate. 5,10-Methylenetetrahydrofolate + Glycine + H2O <=> Tetrahydrofolate + L-Serine (R00945, EC 2.1.2.1). Catalysed by glycine hydroxymethyltransferase: FOB45_21190, FOB45_26140.
2. 5,10-Methylenetetrahydrofolate <=> 5,10-Methenyltetrahydrofolate. 5,10-Methylenetetrahydrofolate + NADP+ <=> 5,10-Methenyltetrahydrofolate + NADPH (R01220, EC 1.5.1.5). Catalysed by methylenetetrahydrofolate dehydrogenase (NADP+) / methenyltetrahydrofolate cyclohydrolase: folD (FOB45_13075).
3. 5,10-Methenyltetrahydrofolate <=> 10-Formyltetrahydrofolate. 5,10-Methenyltetrahydrofolate + H2O <=> 10-Formyltetrahydrofolate + H+ (R01655, EC 3.5.4.9). Catalysed by methylenetetrahydrofolate dehydrogenase (NADP+) / methenyltetrahydrofolate cyclohydrolase: folD.
4. 10-Formyltetrahydrofolate => Tetrahydrofolate. Reaction R00943. No gene is listed for this step.

Further reactions:
* 1,4-Dihydroxy-2-naphthoyl-CoA => 1,4-Dihydroxy-2-naphthoate. 1,4-Dihydroxy-2-naphthoyl-CoA + H2O <=> 1,4-Dihydroxy-2-naphthoate + CoA (R07262, EC 3.1.2.28). Catalysed by 1,4-dihydroxy-2-naphthoyl-CoA hydrolase: FOB45_17785.
* Demethylmenaquinol => Menaquinol. Demethylmenaquinol + S-Adenosyl-L-methionine <=> Menaquinol + S-Adenosyl-L-homocysteine (R09736, EC 2.1.1.163). Catalysed by demethylmenaquinone methyltransferase / 2-methoxy-6-polyprenyl-1,4-benzoquinol methylase: ubiE.
* Coproporphyrin III => Fe-coproporphyrin III. Fe-coproporphyrin III + 2 H+ <=> Coproporphyrin III + Fe2+ (R11329, EC 4.99.1.9). Catalysed by protoporphyrin/coproporphyrin ferrochelatase: FOB45_08950.
* D-Fructose 6-phosphate => D-Mannose 6-phosphate. D-Mannose 6-phosphate <=> D-Fructose 6-phosphate (R00772, EC 5.3.1.8). Catalysed by mannose-6-phosphate isomerase: FOB45_22285.
* D-Glucose 1-phosphate => UDP-glucose. UTP + D-Glucose 1-phosphate <=> Diphosphate + UDP-glucose (R00289, EC 2.7.7.9). Catalysed by UTP--glucose-1-phosphate uridylyltransferase: galU (FOB45_16550).
* L-Gulonate => L-Gulono-1,4-lactone. L-Gulono-1,4-lactone + H2O <=> L-Gulonate (R02933, EC 3.1.1.17). Catalysed by gluconolactonase: FOB45_08305, FOB45_08595.
* 3-Aminopropanal => beta-Alanine. 3-Aminopropanal + NAD+ + H2O <=> beta-Alanine + NADH + H+ (R00904, EC 1.2.1.3). Catalysed by aldehyde dehydrogenase (NAD+): FOB45_26515.
* 8-Amino-7-(carboxyamino)nonanoate => Dethiobiotin. 8-Amino-7-(carboxyamino)nonanoate + ATP <=> Dethiobiotin + ADP + Orthophosphate (R12934, EC 6.3.3.3). Catalysed by dethiobiotin synthetase: bioD.
* Chorismate => 4-Amino-4-deoxychorismate. Chorismate + L-Glutamine <=> 4-Amino-4-deoxychorismate + L-Glutamate (R01716, EC 2.6.1.85). Catalysed by para-aminobenzoate synthetase component I: pabB (FOB45_18060).
* 4-Amino-4-deoxychorismate => 4-Aminobenzoate. 4-Amino-4-deoxychorismate <=> 4-Aminobenzoate + Pyruvate (R05553, EC 4.1.3.38). Catalysed by 4-amino-4-deoxychorismate lyase: pabC (FOB45_18320).
* Phylloquinone => Phylloquinol. Phylloquinone + NADH + H+ <=> Phylloquinol + NAD+ (R03816, EC 1.6.5.2). Catalysed by NAD(P)H dehydrogenase (quinone): FOB45_18665; NAD(P)H dehydrogenase (quinone): wrbA (FOB45_04875), wrbA (FOB45_10965), wrbA (FOB45_24160).
* Heme => Heme O. Heme + H2O + trans,trans-Farnesyl diphosphate <=> Heme O + Diphosphate (R07411, EC 2.5.1.141). Catalysed by heme o synthase: cyoE (FOB45_18690).
* GTP => 7,8-Dihydroneopterin 3'-triphosphate. GTP + H2O <=> 7,8-Dihydroneopterin 3'-triphosphate + Formate (R00424, EC 3.5.4.16). Catalysed by GTP cyclohydrolase IA: folE.
* 7,8-Dihydroneopterin 3'-triphosphate => 6-Pyruvoyltetrahydropterin. 7,8-Dihydroneopterin 3'-triphosphate <=> 6-Pyruvoyltetrahydropterin + Triphosphate (R04286, EC 4.2.3.12). Catalysed by 6-pyruvoyltetrahydropterin/6-carboxytetrahydropterin synthase: queD (FOB45_14605).
* 4-Methyl-5-(2-phosphooxyethyl)thiazole + 4-Amino-5-hydroxymethyl-2-methylpyrimidine diphosphate => Thiamin monophosphate. 4-Amino-5-hydroxymethyl-2-methylpyrimidine diphosphate + 4-Methyl-5-(2-phosphooxyethyl)thiazole <=> Diphosphate + Thiamin monophosphate (R03223, EC 2.5.1.3). Catalysed by thiamine-phosphate pyrophosphorylase: FOB45_21400.
* Menaquinone => Menaquinol. Menaquinone + H+ + NADH <=> Menaquinol + NAD+ (R02964, EC 1.6.5.2). Catalysed by NAD(P)H dehydrogenase (quinone): FOB45_18665; NAD(P)H dehydrogenase (quinone): wrbA.
* NAD+ => NADP+. ATP + NAD+ <=> ADP + NADP+ (R00104, EC 2.7.1.23). Catalysed by NAD+ kinase: FOB45_12380.
* Dihydrofolate <=> Folate. Dihydrofolate + NAD+ <=> Folate + NADH + H+ (R02235, EC 1.5.1.3). Catalysed by dihydrofolate reductase: FOB45_08760.
* Folate => Tetrahydrofolate. Tetrahydrofolate + 2 NAD+ <=> Folate + 2 NADH + 2 H+ (R00937, EC 1.5.1.3). Catalysed by dihydrofolate reductase: FOB45_08760.
* Tetrahydrofolate <=> THF-L-glutamate. ATP + Tetrahydrofolate + L-Glutamate <=> ADP + Orthophosphate + THF-L-glutamate (R00942, EC 6.3.2.17). Catalysed by dihydrofolate synthase / folylpolyglutamate synthase: folC.
* Folate => Tetrahydrofolate. Tetrahydrofolate + 2 NADP+ <=> Folate + 2 NADPH + 2 H+ (R00940, EC 1.5.1.3). Catalysed by dihydrofolate reductase: FOB45_08760.
* Dihydrofolate <=> Folate. Dihydrofolate + NADP+ <=> Folate + NADPH + H+ (R02236, EC 1.5.1.3). Catalysed by dihydrofolate reductase: FOB45_08760.
* 4-Amino-5-hydroxymethyl-2-methylpyrimidine => 4-Amino-2-methyl-5-(phosphooxymethyl)pyrimidine. ATP + 4-Amino-5-hydroxymethyl-2-methylpyrimidine <=> ADP + 4-Amino-2-methyl-5-(phosphooxymethyl)pyrimidine (R03471, EC 2.7.1.49). Catalysed by hydroxymethylpyrimidine/phosphomethylpyrimidine kinase: FOB45_21395.
* Enzyme N6-(dihydrolipoyl)lysine <=> Enzyme N6-(lipoyl)lysine. Enzyme N6-(dihydrolipoyl)lysine + NAD+ <=> Enzyme N6-(lipoyl)lysine + NADH + H+ (R07618, EC 1.8.1.4). Catalysed by dihydrolipoyl dehydrogenase: lpdA (FOB45_17955).
* Pyridoxal <=> Pyridoxal phosphate. ATP + Pyridoxal <=> ADP + Pyridoxal phosphate (R00174, EC 2.7.1.35). Catalysed by pyridoxine kinase: pdxY (FOB45_10845).
* L-Methionine => S-Adenosyl-L-methionine. Orthophosphate + Diphosphate + S-Adenosyl-L-methionine <=> ATP + L-Methionine + H2O (R00177, EC 2.5.1.6). Catalysed by S-adenosylmethionine synthetase: FOB45_26505.
* Nicotinamide => Nicotinate. Nicotinamide + H2O <=> Nicotinate + Ammonia (R01268, EC 3.5.1.19). Catalysed by nicotinamidase/pyrazinamidase: FOB45_21965.
* Nicotinate => Nicotinate D-ribonucleotide. Nicotinate D-ribonucleotide + Diphosphate + ADP + Orthophosphate <=> Nicotinate + 5-Phospho-alpha-D-ribose 1-diphosphate + ATP + H2O + H+ (R01724, EC 6.3.4.21). Catalysed by nicotinate phosphoribosyltransferase: pncB (FOB45_10540).
* Cob(I)alamin => Cobamide coenzyme. ATP + Cob(I)alamin <=> Triphosphate + Cobamide coenzyme (R01492, EC 2.5.1.17). Catalysed by cob(I)alamin adenosyltransferase: FOB45_10455; cob(I)alamin adenosyltransferase: cobO.
* Pyridoxine <=> Pyridoxine phosphate. ATP + Pyridoxine <=> ADP + Pyridoxine phosphate (R01909, EC 2.7.1.35). Catalysed by pyridoxine kinase: pdxY.
* 3-(4-Hydroxyphenyl)pyruvate => Homogentisate. 3-(4-Hydroxyphenyl)pyruvate + Oxygen <=> Homogentisate + CO2 (R02521, EC 1.13.11.27). Catalysed by 4-hydroxyphenylpyruvate dioxygenase: hppD (FOB45_06150).
* L-Cysteine => [Enzyme]-S-sulfanylcysteine. [Enzyme]-cysteine + L-Cysteine <=> [Enzyme]-S-sulfanylcysteine + L-Alanine (R07460, EC 2.8.1.7). Catalysed by cysteine desulfurase: FOB45_20395.
* Reduced FMN => Dimethylbenzimidazole. Reduced FMN + Oxygen <=> Dimethylbenzimidazole + D-Erythrose 4-phosphate + H2O (R09083, EC 1.13.11.79). Catalysed by 5,6-dimethylbenzimidazole synthase: bluB (FOB45_13295).
* 7,8-Dihydrobiopterin => Tetrahydrobiopterin. Tetrahydrobiopterin + NADP+ <=> 7,8-Dihydrobiopterin + NADPH + H+ (R11765, EC 1.5.1.3). Catalysed by dihydrofolate reductase: FOB45_08760.
* THF-polyglutamate <=> THF-polyglutamate. ATP + THF-polyglutamate(n) + L-Glutamate <=> ADP + Orthophosphate + THF-polyglutamate(n+1) (R04241, EC 6.3.2.17). Catalysed by dihydrofolate synthase / folylpolyglutamate synthase: folC.

Modules complete in this genome:
* Riboflavin biosynthesis, plants and bacteria, GTP => riboflavin/FMN/FAD (M00125)
* Tetrahydrofolate biosynthesis, GTP => THF (M00126)
* Adenine ribonucleotide biosynthesis, IMP => ADP,ATP (M00049)
* Pyrimidine ribonucleotide biosynthesis, UMP => UDP/UTP,CDP/CTP (M00052)
* NAD biosynthesis, aspartate => quinolinate => NAD (M00115)
* Ubiquinone biosynthesis, prokaryotes, chorismate (+ polyprenyl-PP) => ubiquinol (M00117)
* Glutathione biosynthesis, glutamate => glutathione (M00118)
* Coenzyme A biosynthesis, pantothenate => CoA (M00120)
* Heme biosynthesis, plants and bacteria, glutamate => heme (M00121)
* Cobalamin biosynthesis, cobyrinate a,c-diamide => cobalamin (M00122)
* Biotin biosynthesis, pimeloyl-ACP/CoA => biotin (M00123)
* Pyridoxal phosphate biosynthesis, erythrose-4P => pyridoxal-P (M00124)
* Pimeloyl-ACP biosynthesis, BioC-BioH pathway, malonyl-ACP => pimeloyl-ACP (M00572)
* Siroheme biosynthesis, glutamyl-tRNA => siroheme (M00846)
* Lipoic acid biosynthesis, plants and bacteria, octanoyl-ACP => dihydrolipoyl-E2/H (M00881)
* Molybdenum cofactor biosynthesis, GTP => molybdenum cofactor (M00880)
